KBase model GCF_000007945.1, a genome-scale metabolic model of [Haemophilus] ducreyi 35000HP: subsystems with one or two reactions
The model file names no subsystems; reactions are grouped by the subsystem or pathway that their identifiers have in BiGG, VMH, KEGG or MetaCyc, so a group may be only a fragment of its pathway.

S-adenosyl-L-methionine cycle I
1. S-ribosylhomocysteine lyase (rxn05958_c0), EC 4.4.1.21
   S-Ribosylhomocysteine -> Homocysteine + 4-5-dihydroxy-2-3-pentanedione  (cytosol)
   Genes: HD_RS01520

Pentose and glucuronate interconversions
1. L-ribulose-5-phosphate 4-epimerase (rxn04082_c0), EC 5.1.3.4
   L-ribulose-5-phosphate <-> D-Xylulose5-phosphate  (cytosol)
   Genes: HD_RS07655
2. UTP:alpha-D-glucose-1-phosphate uridylyltransferase (rxn00213_c0), EC 2.7.7.9
   UTP + Glucose-1-phosphate <-> PPi + UDP-glucose  (cytosol)
   Genes: HD_RS05830

glycerol-3-phosphate to cytochrome bo oxidase electron transfer
1. sn-glycerol 3-phosphate:ubiquinone-8 oxidoreductase (rxn08556_c0), EC 1.1.5.3, 1.1.99.5
   Glycerol-3-phosphate + Ubiquinone-8 -> Glycerone-phosphate + Ubiquinol-8  (cytosol)
   Genes: HD_RS04760 and HD_RS04755
2. anaerobic glycerol-3-phosphate dehydrogenase (rxn08558_c0), EC 1.1.5.3, 1.1.99.5
   Glycerol-3-phosphate + 2-Demethylmenaquinone 8 -> Glycerone-phosphate + 2-Demethylmenaquinol 8  (cytosol)
   Genes: HD_RS04760 and HD_RS04755

superpathway of (Kdo)2-lipid A biosynthesis
1. D-arabinose-5-phosphate aldose-ketose-isomerase (rxn01117_c0), EC 5.3.1.13
   D-Arabinose5-phosphate <-> D-Ribulose5-phosphate  (cytosol)
   Genes: HD_RS04795

(aminomethyl)phosphonate degradation
1. diphosphate phosphohydrolase (rxn00001_c0), EC 3.6.1.1
   H2O + PPi -> 2 Phosphate + H+  (cytosol)
   Genes: HD_RS00660

Transport, extracellular
1. Na+/Proline-L symporter (rxn05221_c0)
   L-Proline [extracellular space] + Na+ [extracellular space] <-> L-Proline [cytosol] + Na+ [cytosol]
   Genes: HD_RS04110
2. calcium transport in/out via proton antiporter (rxn05514_c0), EC 2.A.19.-.-
   Ca2+ [extracellular space] + H+ [cytosol] -> Ca2+ [cytosol] + H+ [extracellular space]

Cysteine Metabolism
1. O3-acetyl-L-serine:thiosulfate 2-amino-2-carboxyethyltransferase (reducing, L-cysteine-forming) (rxn05733_c0), EC 2.5.1.47, 2.5.1.49
   H2S2O3 + O-Acetyl-L-serine + trdrd -> Acetate + H+ + Sulfite + L-Cysteine + trdox  (cytosol)
   Genes: HD_RS03665

Taurine and hypotaurine metabolism
1. ATP:acetate phosphotransferase (rxn00225_c0), EC 2.7.2.1, 2.7.2.15
   ATP + Acetate <-> ADP + Acetylphosphate  (cytosol)
   Genes: HD_RS05950
2. acetyl-CoA:phosphate acetyltransferase (rxn00173_c0), EC 2.3.1.8
   Phosphate + Acetyl-CoA <-> CoA + Acetylphosphate  (cytosol)
   Genes: HD_RS05955

Transport, Vacuolar
1. H2Ot5 (rxn05319_c0)
   H2O [cytosol] -> H2O [extracellular space]

Inositol phosphate metabolism
1. 1D-myo-Inositol 1-phosphate phosphohydrolase (rxn00881_c0), EC 3.1.3.25
   H2O + Inositol 1-phosphate -> Phosphate + L-Inositol  (cytosol)
   Genes: HD_RS01825
2. 1D-myo-Inositol 4-phosphate phosphohydrolase (rxn00882_c0), EC 3.1.3.25
   H2O + Inositol 4-phosphate -> Phosphate + L-Inositol  (cytosol)
   Genes: HD_RS01825

Purine and Pyrimidine Biosynthesis
1. dihydroorotic acid (menaquinone-8) (rxn08336_c0), EC 1.3.3.1
   S-Dihydroorotate + Menaquinone 8 -> Orotate + Menaquinol 8  (cytosol)
   Genes: HD_RS06635

Transport, Outer Membrane Porin
1. NMN permease (rxn10181_c0)
   Nicotinamide ribonucleotide [extracellular space] <-> Nicotinamide ribonucleotide [cytosol]
   Genes: HD_RS04300

glycerol degradation I
1. glycerol transport in/out via diffusion reversible (rxn05581_c0)
   Glycerol [cytosol] <-> Glycerol [extracellular space]
   Genes: HD_RS04720

Teichoic acid biosynthesis
1. trans-hexaprenyltranstransferase (rxn03891_c0), EC 2.5.1.-, 2.5.1.30
   Isopentenyldiphosphate + all-trans-Hexaprenyl diphosphate -> PPi + H+ + all-trans-Heptaprenyl diphosphate  (cytosol)
   Genes: HD_RS02865

superpathway of phospholipid biosynthesis I (bacteria)
1. acyl-CoA:sn-glycerol-3-phosphate 1-O-acyltransferase (rxn10204_c0), EC 2.3.1.15
   Glycerol-3-phosphate + strcoa -> CoA + 1-octadecanoyl-sn-glycerol 3-phosphate  (cytosol)
   Genes: HD_RS02230 or (HD_RS03140 and HD_RS04020)

Carbon fixation in photosynthetic organisms
1. Sedoheptulose 1,7-bisphosphate D-glyceraldehyde-3-phosphate-lyase (rxn01334_c0), EC 4.1.2.-, 4.1.2.13
   Sedoheptulose 1,7-bisphosphate <-> Glycerone-phosphate + D-Erythrose4-phosphate  (cytosol)
   Genes: HD_RS03540
2. D-Fructose 6-phosphate:D-glyceraldehyde-3-phosphate glycolaldehyde transferase (rxn00785_c0), EC 2.2.1.1
   D-fructose-6-phosphate + Glyceraldehyde3-phosphate <-> D-Xylulose5-phosphate + D-Erythrose4-phosphate  (cytosol)
   Genes: HD_RS07035

Peptidoglycan Metabolism
1. Undecaprenyl-diphospho-N-acetylmuramoyl-(N-acetylglucosamine)- (rxn03406_c0), EC 6.3.1.2
   ATP + NH3 + Undecaprenyl-diphospho-N-acetylmuramoyl-(N-acetylglucosamine)-L-alanyl-D-glutamyl-L-lysyl-D-alanyl-D-alanine -> ADP + Phosphate + H+ + Undecaprenyl-diphospho-N-acetylmuramoyl-(N-acetylglucosamine)-L-alanyl-D-glutaminyl-L-lysyl-D-alanyl-D-alanine  (cytosol)
   Genes: HD_RS03050

Galactose metabolism
1. ATP:D-tagatose-6-phosphate 1-phosphotransferase (rxn02314_c0), EC 2.7.1.11, 2.7.1.144, 2.7.1.56
   ATP + D-Tagatose 6-phosphate <-> ADP + H+ + D-Tagatose 1,6-biphosphate  (cytosol)
   Genes: HD_RS01920
2. UDPglucose 4-epimerase (rxn00214_c0), EC 5.1.3.2
   UDP-glucose <-> UDP-galactose  (cytosol)
   Genes: HD_RS03400

Lipoic acid metabolism
1. ATP:lipoate adenylyltransferase (rxn07584_c0), EC 2.7.7.63
   ATP + Lipoate <-> PPi + Lipoyl-AMP  (cytosol)
   Genes: HD_RS01475

Sulfur metabolism
1. thiosulfate:cyanide sulfurtranserase (rxn01416_c0), EC 2.8.1.1
   HCN + H2S2O3 <-> H+ + Sulfite + Thiocyanate  (cytosol)
   Genes: HD_RS01375

superoxide radicals degradation
1. Superoxide:superoxide oxidoreductase (rxn00206_c0), EC 1.15.1.1
   2 H+ + 2 O2- -> O2 + H2O2  (cytosol)
   Genes: HD_RS01335 or HD_RS03475

Ascorbate and aldarate metabolism
1. L-ascorbate 6-phosphate lactonase (rxn07492_c0), EC 3.1.1.-
   H2O + L-Ascorbate 6-phosphate -> 3-keto-L-gulonate-6-phosphate  (cytosol)
   Genes: HD_RS07640

superpathway of chorismate metabolism
1. GTP 7,8-8,9-dihydrolase (rxn00299_c0), EC 3.5.4.16
   H2O + GTP -> Formate + H+ + 7,8-Dihydroneopterin 3'-triphosphate  (cytosol)
   Genes: HD_RS04540
2. 1,4-dihydroxy-2-naphthoate octaprenyltransferase (rxn08333_c0), EC 2.5.1.74
   1-4-Dihydroxy-2-naphthoate + Farnesylfarnesylgeraniol -> CO2 + PPi + 2-Demethylmenaquinol 8  (cytosol)

TCA cycle VII (acetate-producers)
1. FAD-dependent malate dehydrogenase (rxn08900_c0), EC 1.1.5.4, 1.1.99.16
   L-Malate + Ubiquinone-8 -> Oxaloacetate + Ubiquinol-8  (cytosol)
   Genes: HD_RS00645

Lysine degradation
1. 6-Amino-2-oxohexanoate cyclation (rxn02916_c0)
   2-Oxo-6-aminocaproate -> H2O + H+ + delta1-Piperideine-2-carboxylate  (cytosol)
2. L-Lysine 2,3-aminomutase (rxn00321_c0), EC 5.4.3.2
   L-Lysine <-> L-beta-Lysine  (cytosol)
   Genes: HD_RS05745

Nitrogen metabolism
1. carbonate hydro-lyase (carbon-dioxide-forming) (rxn00102_c0), EC 4.2.1.1
   H+ + H2CO3 <-> H2O + CO2  (cytosol)
   Genes: HD_RS04275 and HD_RS05570
2. ammonia:ferricytochrome-c oxidoreductase (rxn03978_c0), EC 1.7.2.2
   2 H2O + NH3 + 6 Cytochrome c3+ <-> 8 H+ + Nitrite + 6 Cytochrome c2+  (cytosol)
   Genes: HD_RS01425

Polyketide sugar unit biosynthesis
1. dTDP-4-amino-4,6-dideoxy-D-glucose:2-oxoglutarate aminotransferase (rxn01999_c0), EC 2.6.1.33
   2-Oxoglutarate + dTDP-4-amino-4,6-dideoxy-D-glucose <-> L-Glutamate + dTDP-4-oxo-6-deoxy-D-glucose  (cytosol)
   Genes: HD_RS07565

rubber biosynthesis
1. Farnesyl diphosphate:Isopentenyl diphosphate farnesyl cistransferase (rxn03843_c0), EC 2.5.1.-
   Isopentenyldiphosphate + Farnesyldiphosphate -> PPi + H+ + trans,trans,cis-Geranylgeranyl diphosphate  (cytosol)
   Genes: HD_RS04910

Lipid A-core biosynthesis (E. coli K-12)
1. heptosyltransferase I (LPS core synthesis) (rxn08710_c0), EC 2.4.-.-
   3 H+ + kdo2-lipid a + ADP-L-glycero-D-manno-heptose -> ADP + heptosyl-kdo2-lipidA  (cytosol)
2. heptosyltransferase II (LPS core synthesis) (rxn08711_c0), EC 2.-.-.-
   ADP-L-glycero-D-manno-heptose + heptosyl-kdo2-lipidA <-> ADP + heptosyl-heptosyl-kdo2-lipidA  (cytosol)
   Genes: HD_RS02675 and HD_RS01845 and HD_RS04935

Fructose and mannose metabolism
1. D-Fructose 1-phosphate D-glyceraldehyde-3-phosphate-lyase (rxn01870_c0), EC 4.1.2.13
   D-fructose-1-phosphate <-> Glycerone-phosphate + D-Glyceraldehyde  (cytosol)
   Genes: HD_RS03540

heterolactic fermentation
1. rxn11040 (rxn11040_c0), EC 1.1.1.343, 1.1.1.44
   NAD + 6-Phospho-D-gluconate <-> NADH + CO2 + D-Ribulose5-phosphate  (cytosol)
   Genes: HD_RS03420

ATP biosynthesis
1. F(1)-ATPase (rxn10042_c0), EC 3.6.3.14, 7.1.2.2
   ADP [cytosol] + Phosphate [cytosol] + 4 H+ [extracellular space] <-> H2O [cytosol] + ATP [cytosol] + 3 H+ [cytosol]
   Genes: HD_RS00040 and HD_RS00045 and HD_RS00055 and HD_RS00050 and HD_RS00035

D-Alanine metabolism
1. alanine racemase (rxn00283_c0), EC 5.1.1.1
   L-Alanine <-> D-Alanine  (cytosol)
   Genes: HD_RS02530
2. D-AlanineD-Alanine ligase (ADP-forming) (rxn00851_c0), EC 6.3.2.4
   ATP + 2 D-Alanine -> ADP + Phosphate + H+ + Ala-Ala  (cytosol)

aerobic respiration I (cytochrome c)
1. dihydronicotinamide adenine dinucleotide-coenzyme Q reductase (rxn08975_c0), EC 1.6.5.2, 1.6.5.3, 1.6.5.9
   NADH + H+ + Ubiquinone-8 -> NAD + Ubiquinol-8  (cytosol)
   Genes: HD_RS03570
2. fumarate reductase complex (i.e. FRD, involved in anaerobic respiration, repressed in aerobic respiration) (rxn09272_c0), EC 1.3.5.1, 1.3.99.1
   Succinate + Ubiquinone-8 <-> Fumarate + Ubiquinol-8  (cytosol)
   Genes: HD_RS00155 or (HD_RS00170 and HD_RS00165) or (HD_RS00160 and HD_RS00155)

ophiobolin F biosynthesis
1. geranylgeranyl-diphosphate:isopentenyl-diphosphate transtransferase (rxn05287_c0), EC 2.5.1.81
   Isopentenyldiphosphate + Geranylgeranyl diphosphate -> PPi + H+ + pendp  (cytosol)
   Genes: HD_RS02865

enterobacterial common antigen biosynthesis
1. UDP-N-acetyl-D-glucosamine:undecaprenyl-phosphate N-acetyl-D-glucosamine phosphotransferase (rxn08040_c0), EC 2.7.8.33
   UDP-N-acetylglucosamine + Undecaprenylphosphate <-> UMP + Undecaprenyl diphospho N-acetyl-glucosamine  (cytosol)
   Genes: HD_RS07585

Quinone Biosynthesis
1. PPTT (rxn03892_c0), EC 2.5.1.-, 2.5.1.33
   Isopentenyldiphosphate + pendp -> PPi + H+ + all-trans-Hexaprenyl diphosphate  (cytosol)
   Genes: HD_RS02865

Selenocompound metabolism
1. ATP:selenide, water phosphotransferase (rxn02569_c0), EC 2.7.9.3
   H2O + ATP + Selenide <-> Phosphate + AMP + 2 H+ + Selenophosphate  (cytosol)
   Genes: HD_RS02340

Carbon fixation pathways in prokaryotes
1. Succinate:(acceptor) oxidoreductase (rxn00288_c0), EC 1.3.99.1
   Fumarate + FADH2 -> FAD + Succinate + H+  (cytosol)
   Genes: (HD_RS00160 and HD_RS00155) or HD_RS00170 or HD_RS00165

superpathway of cytosolic glycolysis (plants), pyruvate dehydrogenase and TCA cycle
1. 2-Oxoglutarate dehydrogenase complex (rxn08094_c0), EC 1.2.1.M9, 1.2.4.2, 1.8.1.4
   NAD + CoA + 2-Oxoglutarate <-> NADH + CO2 + Succinyl-CoA  (cytosol)
   Genes: HD_RS05460 or HD_RS05455

Channel-type facilitator
1. potassium transport out via proton antiport (rxn05596_c0), EC 2.A.37.-.-
   H+ [extracellular space] + K+ [cytosol] <-> H+ [cytosol] + K+ [extracellular space]
   Genes: HD_RS08310 or HD_RS08165

Nucleotide Metabolism
1. adenylate kinase (Inorganic triphosphate) (rxn10052_c0)
   AMP + Triphosphate <-> ADP + PPi  (cytosol)
   Genes: HD_RS03390

superpathway of histidine, purine, and pyrimidine biosynthesis
1. (S)-dihydroorotate:quinone oxidoreductase (rxn08335_c0), EC 1.3.3.1, 1.3.5.2
   S-Dihydroorotate + Ubiquinone-8 -> Orotate + Ubiquinol-8  (cytosol)
   Genes: HD_RS06635

sedoheptulose bisphosphate bypass
1. ATP:Sedoheptulose 7-phosphate 1-phosphotransferase (rxn01343_c0), EC 2.7.1.11
   ATP + Sedoheptulose7-phosphate <-> ADP + H+ + Sedoheptulose 1,7-bisphosphate  (cytosol)
   Genes: HD_RS01920

superpathway of purine nucleotides de novo biosynthesis II
1. glycinamide ribonucleotide transformylase (rxn04783_c0), EC 2.1.2.-
   ATP + Formate + GAR -> ADP + Phosphate + H+ + N-Formyl-GAR  (cytosol)
   Genes: HD_RS02235

pentose phosphate pathway (oxidative branch) I
1. D-glucose-6-phosphate:NADP+ 1-oxidoreductase (rxn00604_c0), EC 1.1.1.363, 1.1.1.49
   NADP + D-glucose-6-phosphate <-> NADPH + H+ + 6-phospho-D-glucono-1-5-lactone  (cytosol)
   Genes: HD_RS03435

Alternate Carbon Metabolism
1. allantoate amidohydrolase (rxn08114_c0), EC 3.5.3.9
   CO2 + 2 NH3 + Ureidoglycolate -> 2 H2O + 2 H+ + Allantoate  (cytosol)
2. Glycolate oxidase (rxn08655_c0)
   Glycolate + Ubiquinone-8 -> Glyoxalate + Ubiquinol-8  (cytosol)

beta-Alanine metabolism
1. L-aspartate 1-carboxy-lyase (beta-alanine-forming) (rxn00346_c0), EC 4.1.1.11, 4.1.1.15
   L-Aspartate + H+ -> CO2 + beta-Alanine  (cytosol)
2. (R)-Pantoate:beta-alanine ligase (AMP-forming) (rxn01791_c0), EC 6.3.2.1
   ATP + beta-Alanine + Pantoate -> PPi + AMP + 2 H+ + PAN  (cytosol)

Nucleotides and nucleic acids
1. uricase (rxn09370_c0), EC 1.7.3.3
   CO2 + H2O2 + H+ + Allantoin -> 2 H2O + O2 + Urate  (cytosol)

long-chain fatty acid activation
1. acyl-coenzyme A ligase (rxn05736_c0), EC 6.2.1.3
   ATP + CoA + Myristic acid -> PPi + AMP + H+ + Myristoyl-CoA  (cytosol)

Synthesis and degradation of ketone bodies
1. succinyl-CoA:acetoacetate CoA-transferase (rxn00290_c0), EC 2.8.3.5
   Succinate + Acetoacetyl-CoA -> Succinyl-CoA + Acetoacetate  (cytosol)
2. (S)-3-hydroxy-3-methylglutaryl-CoA acetoacetate-lyase (acetyl-CoA-forming) (rxn00991_c0), EC 4.1.3.4
   Acetyl-CoA + Acetoacetate -> HMG-CoA  (cytosol)

Threonine and Lysine Metabolism
1. diaminopimelate dehydrogenase (rxn10484_c0)
   NADPH + NH3 + 2 H+ + tetrahydrodipicolinate -> NADP + meso-2,6-Diaminopimelate  (cytosol)

Fatty acid synthesis
1. Fatty acid biosynthesis (n-C18:0) (rxn10954_c0)
   16 NADPH + 15 H+ + Acetoacetyl-ACP + 7 Malonyl-acyl-carrierprotein- -> 8 H2O + 16 NADP + 7 CO2 + 7 ACP + Octadecanoyl-ACP  (cytosol)

Valine, leucine, and isoleucine metabolism
1. 3-isopropylmalate dehydrogenase (rxn13022_c0)
   NAD + 2-Isopropylmalate -> NADH + CO2 + 4MOP  (cytosol)

Phenylalanine metabolism
1. L-Phenylalanine:2-oxoglutarate aminotransferase (rxn00493_c0), EC 2.6.1.1, 2.6.1.5, 2.6.1.57
   L-Glutamate + Phenylpyruvate -> 2-Oxoglutarate + L-Phenylalanine  (cytosol)

Valine, leucine and isoleucine biosynthesis
1. (R)-2,3-Dihydroxy-3-methylpentanoate hydro-lyase (rxn03437_c0), EC 4.2.1.9
   2,3-Dihydroxy-3-methylvalerate -> H2O + 3MOP  (cytosol)
2. acetyl-CoA:3-methyl-2-oxobutanoate C-acetyltransferase (thioester-hydrolysing, carboxymethyl-forming) (rxn00902_c0), EC 2.3.3.13, 4.1.3.12
   H2O + Acetyl-CoA + 3-Methyl-2-oxobutanoate -> CoA + H+ + 2-Isopropylmalate  (cytosol)

Lipids
1. b-ketoacyl synthetase (n-C14:0) (rxn05744_c0)
   12 NADPH + Acetyl-CoA + 17 H+ + 6 Malonyl-CoA -> 5 H2O + 12 NADP + 7 CoA + 6 CO2 + Myristic acid  (cytosol)

L-lysine biosynthesis I
1. L-Aspartate-4-semialdehyde hydro-lyase (adding pyruvate and cyclizing) (rxn01644_c0), EC 4.2.1.52
   Pyruvate + L-Aspartate4-semialdehyde -> 2 H2O + H+ + Dihydrodipicolinate  (cytosol)

superpathway of branched chain amino acid biosynthesis
1. ketol-acid reductoisomerase (2-Acetolactate) (rxn08764_c0), EC 1.1.1.86
   NADPH + H+ + 2-Aceto-2-hydroxybutanoate -> NADP + 2,3-Dihydroxy-3-methylvalerate  (cytosol)

Fatty Acid Degradation
1. Acetyl-CoA:acetyl-CoA C-acetyltransferase (rxn00178_c0), EC 2.3.1.9
   2 Acetyl-CoA -> CoA + Acetoacetyl-CoA  (cytosol)